AGORA2 Lactobacillus brevis subsp gravesensis ATCC 27305: Ubiquinone and other terpenoid-quinone biosynthesis
Organism: Lactobacillus brevis subsp gravesensis ATCC 27305
7 reactions and 9 genes.
Reactions are grouped by the subsystem they have in other AGORA2 strains.

- 1,4-Dihydroxy-2-naphthoyl-CoA + Water -> Coenzyme A + 1,4-Dihydroxy-2-naphthoate + proton in the cytoplasm. 1,4-dihydroxy-2-naphthoyl-CoA hydrolase, encoded by 525310.3.130.peg or 525310.3.2609.peg.
- 1,4-Dihydroxy-2-naphthoate + all-trans-Octaprenyl diphosphate -> 2-Demethylmenaquinone 8 + Carbon dioxide + proton + Diphosphate in the cytoplasm. 1,4-dihydroxy-2-naphthoate octaprenyltransferase, encoded by 525310.3.101.peg.
- 2-Demethylmenaquinone 8 + S-Adenosyl-L-methionine <-> S-Adenosyl-L-homocysteine + proton + Menaquinone 8 in the cytoplasm. S-adenosylmethione:2-demthylmenaquinone methyltransferase (menaquinone 8), encoded by 525310.3.102.peg.
- S-Adenosyl-L-methionine + Demethylphylloquinone <-> S-Adenosyl-L-homocysteine + proton + phylloquinone in the cytoplasm. 2-heptaprenyl-1,4-naphthoquinone methyltransferase (EC 2.1.1.163) (EC 2.1.1.-), encoded by 525310.3.peg.102 or 525310.3.peg.102 or 525310.3.peg.359.
- 2-Succinyl-6-hydroxy-2,4-cyclohexadiene-1-carboxylate -> Water + o-Succinylbenzoate in the cytoplasm. O-succinylbenzoate-CoA synthase (EC 4.2.1.-), encoded by 525310.3.774.peg.
- ATP + Coenzyme A + o-Succinylbenzoate -> AMP + Diphosphate + O-Succinylbenzoyl-CoA in the cytoplasm. o-succinylbenzoate-CoA ligase (EC 6.2.1.26), encoded by 525310.3.132.peg.
- O-Succinylbenzoyl-CoA -> Coenzyme A + 1,4-Dihydroxy-2-naphthoate in the cytoplasm. naphthoate synthase (EC 4.1.3.36), encoded by 525310.3.131.peg.

Genes: 525310.3.102.peg, 525310.3.101.peg, 525310.3.130.peg, 525310.3.2609.peg, 525310.3.131.peg, 525310.3.peg.102, 525310.3.peg.359, 525310.3.132.peg, 525310.3.774.peg